One subsystem of LF_bin_28_pep (JianfengLiu1/Biohydrogen_GEMs_iMeta), a genome-scale metabolic model of an organism or community that the file does not name: 4 reactions and 2 genes.
The model file names no subsystems; reactions are grouped by the subsystem or pathway that their identifiers have in BiGG, VMH, KEGG or MetaCyc, so a group may be only a fragment of its pathway.

1. D-alanine transaminase, EC 2.6.1.21
   2-Oxoglutarate + D-Alanine ⇌ D-Glutamate + Pyruvate  (cytosol)

2. VOR2bE
   3-Methyl-2-oxobutanoate + CoA + Oxidized ferredoxin → CO2 + Reduced ferredoxin + H+ + Isobutyryl-CoA  (cytosol)
   Genes: LF_bin_28_GM000365

3. PIBT
   Isobutyryl-CoA + Phosphate → CoA + Isobutanoylphosphate  (cytosol)
   Genes: LF_bin_28_GM000719

4. SR3
   ADP + H+ + Isobutanoylphosphate → ATP + Isobutyric acid  (cytosol)

Genes: LF_bin_28_GM000719, LF_bin_28_GM000365

Subsystem: Stickland Reaction